Sterol Biosynthesis in an organism or community that the file does not name
Subsystem of SRR9274875.asm1 (Gibbons-Lab/2021_microbiome_course_data), a genome-scale metabolic model of an organism or community that the file does not name. It holds 4 reactions and 1 gene.
The model file names no subsystems; reactions are grouped by the subsystem or pathway that their identifiers have in BiGG, VMH, KEGG or MetaCyc, so a group may be only a fragment of its pathway.

1. Hydroxymethylglutaryl CoA reductase, EC 1.1.1.34
   CoA + R Mevalonate + 2 NADP+ <-> 2 H+ + Hydroxymethylglutaryl CoA + 2 NADPH  (cytosol)

2. Mevalonate kinase  atp, EC 2.7.1.36
   ATP + R Mevalonate -> R 5 Phosphomevalonate + ADP + H+  (cytosol)
   Genes: k141_36_4

3. Phosphomevalonate kinase, EC 2.7.4.2
   R 5 Phosphomevalonate + ATP -> R 5 Diphosphomevalonate + ADP  (cytosol)

4. Diphosphomevalonate decarboxylase, EC 4.1.1.33
   R 5 Diphosphomevalonate + ATP -> ADP + CO2 + Isopentenyl diphosphate + Phosphate  (cytosol)